Pathway: Nitrogen cycle - Schlesneria sphaerica
KEGG pathway sspe01310
Organism: Schlesneria sphaerica (Prokaryotes > Bacteria > Planctomycetota > Schlesneria)
Derived from the reference map by orthology, which does not show that the pathway is active here.
Only part of this genome's gene assignments is listed here.
Class: Pathway map

## Reactions
Nitrite => Ammonia. Ammonia + 3 NAD+ + 2 H2O <=> Nitrite + 3 NADH + 3 H+ (R00787, EC 1.7.1.4). Catalysed by nitrite reductase [NAD(P)H]: nirB (ACGY09_24780).
